ATLASmodel_new (apachecolab/GEM-Generation-Pipeline): Reactions with no subsystem (part 406 of 453)
Organism: an organism or community that the file does not name
133845 reactions.

118440. R112521
   1-Alkyl-2-acylglycerol + D-Galactosyl-N-acetyl-D-galactosaminyl-(N-acetylneuraminyl)-D-galactosyl-D-glucosylceramide <=> N-Acetyl-D-galactosaminyl-(N-acetylneuraminyl)-D-galactosyl-D-glucosylceramide + Galactosyl-1-alkyl-2-acylglycerol

118441. R112526
   1-Alkyl-2-acylglycerol + alpha-D-Mannosyl-1,6-(N-acetyl-beta-D-glucosaminyl-1,2-alpha-D-mannosyl-1,3)-beta-D-mannosyl-R <=> N-Acetyl-beta-D-glucosaminyl-1,2-alpha-D-mannosyl-1,3-(R1)-beta-D-mannosyl-R2 + Galactosyl-1-alkyl-2-acylglycerol

118442. R112528
   1-Alkyl-2-acylglycerol + beta-D-Galactosyl-(1->4)-N-acetyl-beta-D-glucosaminyl-(1->3)-beta-D-galactosyl-(1->4)-beta-D-glucosyl-(1<->1)-ceramide <=> N-Acetyl-beta-D-glucosaminyl-(1->3)-beta-D-galactosyl-(1->4)-beta-D-glucosyl-(1<->1)-ceramide + Galactosyl-1-alkyl-2-acylglycerol

118443. R112537
   1-Alkyl-2-acylglycerol + 3-alpha(S)-Strictosidine <=> Strictosidine aglycone + Galactosyl-1-alkyl-2-acylglycerol

118444. R112549
   1-Alkyl-2-acylglycerol + D-Galactosyl-(1->4)-beta-D-glucosyl-R <=> beta-D-Galactoside + Galactosyl-1-alkyl-2-acylglycerol

118445. R112551
   1-Alkyl-2-acylglycerol + GA1 <=> GA2 + Galactosyl-1-alkyl-2-acylglycerol

118446. R112552
   1-Alkyl-2-acylglycerol + (-)-Menthyl O-beta-D-glucoside <=> (-)-Menthol + Galactosyl-1-alkyl-2-acylglycerol

118447. R112554
   1-Alkyl-2-acylglycerol + Isolychnose <=> Raffinose + Galactosyl-1-alkyl-2-acylglycerol

118448. R112555
   1-Alkyl-2-acylglycerol + Isolychnose <=> Melezitose + Galactosyl-1-alkyl-2-acylglycerol

118449. R112557
   1-Alkyl-2-acylglycerol + Vitexin 2''-O-beta-D-glucoside <=> Vitexin + Galactosyl-1-alkyl-2-acylglycerol

118450. R128827
   H2O + Vitexin 2''-O-beta-D-glucoside <=> D-Glucose + Vitexin

118451. R129213
   H2O + Vitexin 2''-O-beta-L-rhamnoside <=> L-Rhamnose + Vitexin

118452. R111682
   L-Fucose 1-phosphate + di-trans,poly-cis-Undecaprenol <=> all-trans-Undecaprenyl phosphate + L-Rhamnose

118453. R111902
   Cytidine 2'-phosphate + di-trans,poly-cis-Undecaprenol <=> all-trans-Undecaprenyl phosphate + Cytidine

118454. R112263
   Shikimate 3-phosphate + di-trans,poly-cis-Undecaprenol <=> all-trans-Undecaprenyl phosphate + Shikimate

118455. R113674
   Nucleoside 2'-phosphate + di-trans,poly-cis-Undecaprenol <=> all-trans-Undecaprenyl phosphate + Nucleoside

118456. R127674
   Orthophosphate + di-trans,poly-cis-Undecaprenol <=> H2O + all-trans-Undecaprenyl phosphate

118457. R127975
   H2O + beta-D-Glucosyl-1-phosphoundecaprenol <=> D-Glucose + all-trans-Undecaprenyl phosphate

118458. R114077
   D-Glucose + Sulfamate <=> Amine + D-Galactose 6-sulfate

118459. R60454
   ATP + Amine <=> ADP + Phosphoramide

118460. R113931
   3'-Phosphoadenylyl sulfate|3'-Phosphoadenosine5'-phosphosulfate|3'-Phospho-5'-adenylylsulfate|PAPS| + Amine <=> Adenosine 3',5'-bisphosphate + Sulfamate

118461. R114160
   UDP-N-acetyl-alpha-D-glucosamine|UDP-N-acetyl-D-glucosamine|UDP-N-acetylglucosamine| + Sulfamate <=> Amine + UDP-N-acetyl-D-galactosamine 4-sulfate

118462. R114147
   UDP-N-acetyl-alpha-D-glucosamine|UDP-N-acetyl-D-glucosamine|UDP-N-acetylglucosamine| + Chondroitin 4,6-sulfate <=> Chondroitin 6-sulfate + UDP-N-acetyl-D-galactosamine 4-sulfate

118463. R114148
   UDP-N-acetyl-alpha-D-glucosamine|UDP-N-acetyl-D-glucosamine|UDP-N-acetylglucosamine| + Chondroitin 4,6-sulfate <=> Chondroitin 4-sulfate + UDP-N-acetyl-D-galactosamine 4-sulfate

118464. R114152
   UDP-N-acetyl-alpha-D-glucosamine|UDP-N-acetyl-D-glucosamine|UDP-N-acetylglucosamine| + Chondroitin 6-sulfate <=> Chondroitin + UDP-N-acetyl-D-galactosamine 4-sulfate

118465. R114161
   UDP-N-acetyl-alpha-D-glucosamine|UDP-N-acetyl-D-glucosamine|UDP-N-acetylglucosamine| + N-Sulfo-D-glucosamine <=> D-Glucosamine + UDP-N-acetyl-D-galactosamine 4-sulfate

118466. R111580
   Decaprenol phosphate + D-Galactosamine 1-phosphate <=> D-Glucosamine + di-trans,poly-cis-Decaprenyl diphosphate

118467. R112032
   N-Glycolyl-D-glucosamine + D-Galactosamine 1-phosphate <=> D-Glucosamine + N-Glycolyl-D-mannosamine 6-phosphate

118468. R112117
   Nicotinamide-beta-riboside + D-Galactosamine 1-phosphate <=> D-Glucosamine + Nicotinamide D-ribonucleotide

118469. R112198
   Pyrimidine nucleoside + D-Galactosamine 1-phosphate <=> D-Glucosamine + Pyrimidine 5'-nucleotide

118470. R112175
   Pyrimidine nucleoside + Dihydrostreptomycin 6,3''-bis-phosphate <=> Pyrimidine 5'-nucleotide + Dihydrostreptomycin 3''-phosphate

118471. R112176
   Pyrimidine nucleoside + N-Acetyl-D-glucosamine 1,6-bisphosphate <=> N-Acetyl-D-glucosamine 6-phosphate + Pyrimidine 5'-nucleotide

118472. R112177
   Pyrimidine nucleoside + N-Acetyl-D-glucosamine 1,6-bisphosphate <=> Pyrimidine 5'-nucleotide + N-Acetyl-D-glucosamine 1-phosphate

118473. R112178
   Pyrimidine nucleoside + 1-(5-Phosphoribosyl)imidazole-4-acetate <=> Pyrimidine 5'-nucleotide + (1-Ribosylimidazole)-4-acetate

118474. R112183
   Pyrimidine nucleoside + Shikimate 3-phosphate <=> Shikimate + Pyrimidine 5'-nucleotide

118475. R112185
   Pyrimidine nucleoside + (6S)-6beta-Hydroxy-1,4,5,6-tetrahydronicotinamide-adenine dinucleotide phosphate <=> Pyrimidine 5'-nucleotide + (6S)-6beta-Hydroxy-1,4,5,6-tetrahydronicotinamide-adenine dinucleotide

118476. R112186
   Pyrimidine nucleoside + 2,3,2'3'-Tetrakis(3-hydroxytetradecanoyl)-D-glucosaminyl-1,6-beta-D-glucosamine 1,4'-bisphosphate <=> Pyrimidine 5'-nucleotide + Lipid A disaccharide

118477. R112190
   Pyrimidine nucleoside + Nucleoside 2'-phosphate <=> Nucleoside + Pyrimidine 5'-nucleotide

118478. R112192
   Pyrimidine nucleoside + 3'-Phosphopolynucleotide <=> tRNA + Pyrimidine 5'-nucleotide

118479. R112193
   Pyrimidine nucleoside + Deoxy-5-methylcytidylate <=> Pyrimidine 5'-nucleotide + 5-Methyl-2'-deoxycytidine

118480. R112196
   Pyrimidine nucleoside + Streptomycin 3''-phosphate <=> Streptomycin + Pyrimidine 5'-nucleotide

118481. R112202
   Pyrimidine nucleoside + Adenosine 2',5'-bisphosphate <=> AMP + Pyrimidine 5'-nucleotide

118482. R112203
   Pyrimidine nucleoside + 5-Fluorodeoxyuridine monophosphate <=> Pyrimidine 5'-nucleotide + 5-Fluorodeoxyuridine

118483. R112208
   Pyrimidine nucleoside + Dihydrostreptomycin 3''-phosphate <=> Dihydrostreptomycin + Pyrimidine 5'-nucleotide

118484. R112209
   Pyrimidine nucleoside + S-Methyl-3-phospho-1-thio-D-glycerate <=> Pyrimidine 5'-nucleotide + S-Methyl-1-thio-D-glycerate

118485. R112212
   Pyrimidine nucleoside + Dihydroneopterin phosphate <=> Pyrimidine 5'-nucleotide + 2-Amino-4-hydroxy-6-(D-erythro-1,2,3-trihydroxypropyl)-7,8-dihydropteridine

118486. R112215
   Pyrimidine nucleoside + 1-Phosphatidyl-D-myo-inositol 4,5-bisphosphate <=> Pyrimidine 5'-nucleotide + 1-Phosphatidyl-1D-myo-inositol 3-phosphate

118487. R112216
   Pyrimidine nucleoside + 2-(alpha-D-Galactosyl)-sn-glycerol 3-phosphate <=> Pyrimidine 5'-nucleotide + 2-(beta-D-Glucosyl)-sn-glycerol

118488. R112218
   Pyrimidine nucleoside + 3'-Deoxydihydrostreptomycin 6,3''-bis-phosphate <=> Pyrimidine 5'-nucleotide + 3'-Deoxydihydrostreptomycin 3''-phosphate

118489. R112219
   Pyrimidine nucleoside + 3'-Deoxydihydrostreptomycin 3''-phosphate <=> Pyrimidine 5'-nucleotide + 3'-Deoxydihydrostreptomycin

118490. R112221
   Pyrimidine nucleoside + 1-(5'-Phosphoribosyl)-5-amino-4-imidazolecarboxamide <=> Pyrimidine 5'-nucleotide + Acadesine

118491. R112222
   Pyrimidine nucleoside + alpha-D-Galactosyl-(1,1')-sn-glycerol 3-phosphate <=> Pyrimidine 5'-nucleotide + 3-beta-D-Galactosyl-sn-glycerol

118492. R112223
   Pyrimidine nucleoside + N1-(5-Phospho-alpha-D-ribosyl)-5,6-dimethylbenzimidazole <=> Pyrimidine 5'-nucleotide + alpha-Ribazole

118493. R112226
   Pyrimidine nucleoside + 3'-Phosphoadenylylselenate <=> Pyrimidine 5'-nucleotide + Adenylylselenate

118494. R112227
   Pyrimidine nucleoside + 3'-CMP <=> Cytidine + Pyrimidine 5'-nucleotide

118495. R112228
   Pyrimidine nucleoside + N-Acetyl-O-demethylpuromycin-5'-phosphate <=> Pyrimidine 5'-nucleotide + N-Acetyl-O-demethylpuromycin

118496. R112229
   Pyrimidine nucleoside + Phosphatidylinositol-3,4,5-trisphosphate <=> Pyrimidine 5'-nucleotide + 1-Phosphatidyl-D-myo-inositol 4,5-bisphosphate

118497. R112230
   Pyrimidine nucleoside + Phosphatidylinositol-3,4,5-trisphosphate <=> Pyrimidine 5'-nucleotide + 1-Phosphatidyl-1D-myo-inositol 3,5-bisphosphate

118498. R112231
   Pyrimidine nucleoside + O-Phospho-4-hydroxy-L-threonine <=> Pyrimidine 5'-nucleotide + 4-Hydroxy-L-threonine

118499. R112232
   Pyrimidine nucleoside + Arbutin 6-phosphate <=> Pyrimidine 5'-nucleotide + Arbutin

118500. R112233
   Pyrimidine nucleoside + Guanosine 3'-phosphate <=> Guanosine + Pyrimidine 5'-nucleotide

118501. R112234
   Pyrimidine nucleoside + 2'-Deoxyinosine 5'-phosphate <=> Pyrimidine 5'-nucleotide + Deoxyinosine

118502. R112235
   Pyrimidine nucleoside + 2-Deoxy-5-keto-D-gluconic acid 6-phosphate <=> Pyrimidine 5'-nucleotide + 2-Deoxy-5-keto-D-gluconic acid

118503. R112236
   Pyrimidine nucleoside + Adenosyl cobinamide phosphate <=> Pyrimidine 5'-nucleotide + Adenosyl cobinamide

118504. R112237
   Pyrimidine nucleoside + Clitidine 5'-phosphate <=> Pyrimidine 5'-nucleotide + Clitidine

118505. R111388
   1-Alkyl-sn-glycerol + Clitidine 5'-phosphate <=> 1-Alkyl-sn-glycero-3-phosphate + Clitidine

118506. R111653
   Decaprenol phosphate + Clitidine 5'-phosphate <=> di-trans,poly-cis-Decaprenyl diphosphate + Clitidine

118507. R111685
   L-Fucose 1-phosphate + Clitidine <=> L-Rhamnose + Clitidine 5'-phosphate

118508. R111692
   L-Fucose 1-phosphate + Phytyl phosphate <=> L-Rhamnose + Phytyl diphosphate

118509. R111050
   Sucrose 6'-phosphate + Phytyl phosphate <=> Sucrose + Phytyl diphosphate

118510. R111912
   Cytidine 2'-phosphate + Phytyl phosphate <=> Cytidine + Phytyl diphosphate

118511. R112273
   Shikimate 3-phosphate + Phytyl phosphate <=> Shikimate + Phytyl diphosphate

118512. R113684
   Nucleoside 2'-phosphate + Phytyl phosphate <=> Nucleoside + Phytyl diphosphate

118513. R113719
   AMP + Phytyl diphosphate <=> Adenosine 2',5'-bisphosphate + Phytyl phosphate

118514. R113768
   UDP-N-acetyl-alpha-D-glucosamine|UDP-N-acetyl-D-glucosamine|UDP-N-acetylglucosamine| + Phytyl diphosphate <=> UDP-N-acetyl-alpha-D-glucosamine 3'-phosphate + Phytyl phosphate

118515. R113761
   UDP-N-acetyl-alpha-D-glucosamine|UDP-N-acetyl-D-glucosamine|UDP-N-acetylglucosamine| + 1D-myo-Inositol 1,5-bis(diphosphate) 2,3,4,6-tetrakisphosphate <=> 1-Diphosinositol pentakisphosphate + UDP-N-acetyl-alpha-D-glucosamine 3'-phosphate

118516. R113763
   UDP-N-acetyl-alpha-D-glucosamine|UDP-N-acetyl-D-glucosamine|UDP-N-acetylglucosamine| + Deoxynucleoside triphosphate <=> Deoxynucleoside diphosphate + UDP-N-acetyl-alpha-D-glucosamine 3'-phosphate

118517. R113764
   UDP-N-acetyl-alpha-D-glucosamine|UDP-N-acetyl-D-glucosamine|UDP-N-acetylglucosamine| + trans,trans-Farnesyl diphosphate <=> trans,trans-Farnesyl phosphate + UDP-N-acetyl-alpha-D-glucosamine 3'-phosphate

118518. R113680
   Nucleoside 2'-phosphate + trans,trans-Farnesyl phosphate <=> trans,trans-Farnesyl diphosphate + Nucleoside

118519. R113715
   AMP + trans,trans-Farnesyl diphosphate <=> Adenosine 2',5'-bisphosphate + trans,trans-Farnesyl phosphate

118520. R113805
   tRNA + trans,trans-Farnesyl diphosphate <=> 3'-Phosphopolynucleotide + trans,trans-Farnesyl phosphate

118521. R113859
   Sucrose + trans,trans-Farnesyl diphosphate <=> Sucrose 6-phosphate + trans,trans-Farnesyl phosphate

118522. R113847
   Sucrose + 6-Mercaptopurine ribonucleoside triphosphate <=> 6-Mercaptopurine ribonucleoside 5'-diphosphate + Sucrose 6-phosphate

118523. R113793
   tRNA + 6-Mercaptopurine ribonucleoside triphosphate <=> 3'-Phosphopolynucleotide + 6-Mercaptopurine ribonucleoside 5'-diphosphate

118524. R113810
   tRNA + 6-Mercaptopurine ribonucleoside 5'-diphosphate <=> 3'-Phosphopolynucleotide + 6-Thioinosine-5'-monophosphate

118525. R107290
   Geraniol + 3'-Phosphopolynucleotide <=> tRNA + Polyprenyl phosphate

118526. R108847
   Xanthosine + 3'-Phosphopolynucleotide <=> tRNA + Xanthosine 5'-phosphate

118527. R108838
   Xanthosine + Shikimate 3-phosphate <=> Shikimate + Xanthosine 5'-phosphate

118528. R108913
   Deoxyribose + Shikimate 3-phosphate <=> Shikimate + 2-Deoxy-D-ribose 5-phosphate

118529. R109079
   1-Acylglycerol + Shikimate 3-phosphate <=> Shikimate + 1-Acyl-sn-glycerol 3-phosphate

118530. R110479
   Deoxynucleoside + Shikimate 3-phosphate <=> Shikimate + Deoxyribonucleotide

118531. R111555
   Decaprenol phosphate + Shikimate 3-phosphate <=> Shikimate + di-trans,poly-cis-Decaprenyl diphosphate

118532. R111545
   Decaprenol phosphate + 1-(5-Phosphoribosyl)imidazole-4-acetate <=> di-trans,poly-cis-Decaprenyl diphosphate + (1-Ribosylimidazole)-4-acetate

118533. R111549
   Decaprenol phosphate + Cytidine 2'-phosphate <=> Cytidine + di-trans,poly-cis-Decaprenyl diphosphate

118534. R111557
   Decaprenol phosphate + (6S)-6beta-Hydroxy-1,4,5,6-tetrahydronicotinamide-adenine dinucleotide phosphate <=> di-trans,poly-cis-Decaprenyl diphosphate + (6S)-6beta-Hydroxy-1,4,5,6-tetrahydronicotinamide-adenine dinucleotide

118535. R111559
   Decaprenol phosphate + 2,3,2'3'-Tetrakis(3-hydroxytetradecanoyl)-D-glucosaminyl-1,6-beta-D-glucosamine 1,4'-bisphosphate <=> di-trans,poly-cis-Decaprenyl diphosphate + Lipid A disaccharide

118536. R111567
   Decaprenol phosphate + Nucleoside 2'-phosphate <=> Nucleoside + di-trans,poly-cis-Decaprenyl diphosphate

118537. R111569
   Decaprenol phosphate + 3'-Phosphopolynucleotide <=> tRNA + di-trans,poly-cis-Decaprenyl diphosphate

118538. R111577
   Decaprenol phosphate + O-Alkylglycerone phosphate <=> O-Alkylglycerone + di-trans,poly-cis-Decaprenyl diphosphate

118539. R110823
   O-Alkylglycerone + Nicotinic acid adenine dinucleotide phosphate <=> Deamino-NAD+ + O-Alkylglycerone phosphate

118540. R112733
   2-Carboxy-D-arabinitol + O-Alkylglycerone phosphate <=> O-Alkylglycerone + 2-Carboxy-D-arabinitol 1-phosphate

118541. R127615
   H2O + O-Alkylglycerone phosphate <=> Orthophosphate + O-Alkylglycerone

118542. R132082
   beta-D-Fructofuranoside <=> D-Glyceraldehyde + O-Alkylglycerone

118543. R131862
   Formaldehyde + Glycolaldehyde <=> D-Glyceraldehyde

118544. R131863
   D-Glyceraldehyde + 2-Hydroxy-3-oxopropanoate <=> 3-Dehydro-L-gulonate

118545. R127432
   Orthophosphate + 3-Dehydro-L-gulonate <=> H2O + 3-Dehydro-L-gulonate 6-phosphate

118546. R131923
   D-Glyceraldehyde 3-phosphate + 2-Hydroxy-3-oxopropanoate <=> 3-Dehydro-L-gulonate 6-phosphate

118547. R131924
   Glyoxylate + D-Erythrose 4-phosphate <=> 3-Dehydro-L-gulonate 6-phosphate

118548. R133392
   6-Phospho-2-dehydro-D-gluconate <=> 3-Dehydro-L-gulonate 6-phosphate

118549. R130882
   H2O + 3-Dehydro-L-gulonate <=> Glycolate + Threonate

118550. R130937
   H2O + 3-Dehydro-2-deoxy-D-gluconate <=> Acetate + Threonate

118551. R131499
   Threonate <=> CO2 + Glycerol

118552. R127717
   H2O + sn-Glycero-3-phosphocholine <=> Glycerol + Choline phosphate

118553. R127788
   H2O + sn-Glycero-3-phosphoethanolamine <=> Glycerol + Ethanolamine phosphate

118554. R129179
   H2O + 2-(beta-D-Glucosyl)-sn-glycerol <=> D-Glucose + Glycerol

118555. R129619
   H2O + Glycidol <=> Glycerol

118556. R131158
   H2O + alpha-Chlorohydrin <=> Glycerol + Cl-

118557. R132579
   Glycerol <=> H2O + Hydroxyacetone

118558. R111730
   L-Fucose 1-phosphate + Hydroxyacetone <=> L-Rhamnose + Hydroxyacetone phosphate

118559. R111859
   Uridine 2'-phosphate + Hydroxyacetone <=> Uridine + Hydroxyacetone phosphate

118560. R111950
   Cytidine 2'-phosphate + Hydroxyacetone <=> Cytidine + Hydroxyacetone phosphate

118561. R112308
   Shikimate 3-phosphate + Hydroxyacetone <=> Shikimate + Hydroxyacetone phosphate

118562. R112826
   3-Phosphonooxypyruvate + Hydroxyacetone <=> Hydroxypyruvate + Hydroxyacetone phosphate

118563. R112824
   3-Phosphonooxypyruvate + Calcium gluconate <=> Hydroxypyruvate + D-Gluconic acid + 6-Phospho-D-gluconate

118564. R112825
   3-Phosphonooxypyruvate + Tricalcium phosphate <=> Orthophosphate + Diphosphate + Hydroxypyruvate

118565. R112828
   3-Phosphonooxypyruvate + Betamethasone <=> Hydroxypyruvate + Dexamethasone sodium phosphate

118566. R112829
   3-Phosphonooxypyruvate + Trichloroethanol <=> Hydroxypyruvate + Triclofos

118567. R112830
   3-Phosphonooxypyruvate + 1-Diphosinositol pentakisphosphate <=> Hydroxypyruvate + 1D-myo-Inositol 1,5-bis(diphosphate) 2,3,4,6-tetrakisphosphate

118568. R112831
   3-Phosphonooxypyruvate + 2'-Deoxy-5-hydroxymethylcytidine-5'-diphosphate <=> Hydroxypyruvate + 2'-Deoxy-5-hydroxymethylcytidine-5'-triphosphate

118569. R112833
   3-Phosphonooxypyruvate + Calcium pantothenate <=> Hydroxypyruvate + Pantothenate + D-4'-Phosphopantothenate

118570. R112834
   3-Phosphonooxypyruvate + Copper gluconate <=> Hydroxypyruvate + D-Gluconic acid + 6-Phospho-D-gluconate

118571. R112835
   3-Phosphonooxypyruvate + Ferric gluconate <=> Hydroxypyruvate + 2 D-Gluconic acid + 6-Phospho-D-gluconate

118572. R127646
   Orthophosphate + Hydroxypyruvate <=> H2O + 3-Phosphonooxypyruvate

118573. R129384
   H2O + Methylselenopyruvate <=> Hydroxypyruvate + Methaneselenol

118574. R129429
   Hydroxypyruvate + Hydrogen sulfide <=> H2O + Mercaptopyruvate

118575. R131854
   Glyoxylate + Formaldehyde <=> Hydroxypyruvate

118576. R131953
   6-Phospho-2-dehydro-D-gluconate <=> D-Glyceraldehyde 3-phosphate + Hydroxypyruvate

118577. R131856
   D-Glyceraldehyde 3-phosphate + Glycolaldehyde <=> D-Ribulose 5-phosphate

118578. R131857
   Formaldehyde + D-Erythrose 4-phosphate <=> D-Ribulose 5-phosphate

118579. R131859
   Formaldehyde + D-Glyceraldehyde 3-phosphate <=> D-Erythrose 4-phosphate

118580. R131868
   Formaldehyde + D-Erythrose 4-phosphate <=> D-Arabinose 5-phosphate

118581. R100253
   D-Arabinose 5-phosphate + Geraniol <=> Polyprenyl phosphate + L-Arabinose

118582. R100286
   D-Arabinose 5-phosphate + 5-Hydroxymethyldeoxycytidylate <=> 2'-Deoxy-5-hydroxymethylcytidine-5'-diphosphate + L-Arabinose

118583. R100314
   D-Arabinose 5-phosphate + 2'-Deoxy-5-hydroxymethylcytidine-5'-diphosphate <=> 2'-Deoxy-5-hydroxymethylcytidine-5'-triphosphate + L-Arabinose

118584. R100376
   Sphinganine 1-phosphate + 2'-Deoxy-5-hydroxymethylcytidine-5'-diphosphate <=> Sphinganine + 2'-Deoxy-5-hydroxymethylcytidine-5'-triphosphate

118585. R96919
   Sphinganine + Neolinustatin <=> D-Glucosyldihydrosphingosine + Lotaustralin

118586. R96921
   Sphinganine + Musennin <=> D-Glucosyldihydrosphingosine + Desglucomusennin

118587. R96922
   Sphinganine + Spinasaponin A <=> D-Glucosyldihydrosphingosine + Oleanoic acid 3-O-glucuronide

118588. R96924
   Sphinganine + Kalbreclasine <=> D-Glucosyldihydrosphingosine + Narciclasine

118589. R96925
   Sphinganine + Bougainvillein-r-I <=> D-Glucosyldihydrosphingosine + Betanin

118590. R96928
   Sphinganine + Decuroside III <=> D-Glucosyldihydrosphingosine + Nodakenin

118591. R96931
   Sphinganine + Avenacoside B <=> D-Glucosyldihydrosphingosine + Avenacoside A

118592. R96932
   Sphinganine + Deltonin <=> D-Glucosyldihydrosphingosine + Yamogenin 3-O-neohesperidoside

118593. R96933
   Sphinganine + Vernoflexuoside <=> D-Glucosyldihydrosphingosine + Zaluzanin C

118594. R96935
   Sphinganine + Geniposide <=> D-Glucosyldihydrosphingosine + Genipin

118595. R96936
   Sphinganine + Echinacoside <=> D-Glucosyldihydrosphingosine + Verbascoside

118596. R96951
   Sphinganine + 8-Epiiridodial glucoside <=> D-Glucosyldihydrosphingosine + cis-trans-Nepetalactol

118597. R111588
   Decaprenol phosphate + D-Glucosyldihydrosphingosine <=> Sphinganine + beta-D-Mannosylphosphodecaprenol

118598. R110695
   Glucosylated DNA + Decaprenol phosphate <=> DNA + beta-D-Mannosylphosphodecaprenol

118599. R111403
   O-D-Mannosylprotein + Decaprenol phosphate <=> Tropomyosin + beta-D-Mannosylphosphodecaprenol

118600. R111487
   Decaprenol phosphate + 6-(alpha-D-Mannosyl)-beta-D-mannosyl-R <=> beta-D-Galactoside + beta-D-Mannosylphosphodecaprenol

118601. R111495
   Decaprenol phosphate + Dihydrozeatin-O-glucoside <=> Dihydrozeatin + beta-D-Mannosylphosphodecaprenol

118602. R128526
   H2O + Dihydrozeatin-O-glucoside <=> D-Glucose + Dihydrozeatin

118603. R132603
   Dihydrozeatin <=> H2O + N6-(delta2-Isopentenyl)-adenine

118604. R129258
   H2O + Isopentenyladenosine-5'-triphosphate <=> Ribose triphosphate + N6-(delta2-Isopentenyl)-adenine

118605. R128623
   H2O + 2'-(5-Triphosphoribosyl)-3'-dephospho-CoA <=> Dephospho-CoA + Ribose triphosphate

118606. R129264
   H2O + trans-Zeatin riboside triphosphate <=> Zeatin + Ribose triphosphate

118607. R129286
   H2O + ITP <=> Hypoxanthine + Ribose triphosphate

118608. R129299
   H2O + GTP <=> Guanine + Ribose triphosphate

118609. R130783
   H2O + Ribose triphosphate <=> Diphosphate + D-Ribose 5-phosphate

118610. R132073
   D-Glyceraldehyde 3-phosphate + Glycolaldehyde <=> D-Ribose 5-phosphate

118611. R130784
   Orthophosphate + D-Ribose 5-diphosphate <=> H2O + Ribose triphosphate

118612. R129297
   H2O + GDP <=> Guanine + D-Ribose 5-diphosphate

118613. R129316
   H2O + dGMP <=> Guanine + 2-Deoxy-D-ribose 5-phosphate

118614. R129367
   H2O + DNA containing guanine <=> Guanine + Depurinated DNA

118615. R129324
   H2O + DNA cytosine <=> Cytosine + Depurinated DNA

118616. R129338
   H2O + DNA 6-methylaminopurine <=> Depurinated DNA + 6-Methylaminopurine

118617. R129346
   H2O + DNA 4,6-diamino-5-formamidopyrimidine <=> Depurinated DNA + 4,6-Diamino-5-formamidopyrimidine

118618. R129343
   H2O + N6-Methyl-2'-deoxyadenosine <=> Deoxyribose + 6-Methylaminopurine

118619. R108921
   Deoxyribose + Nucleoside 2'-phosphate <=> 2-Deoxy-D-ribose 5-phosphate + Nucleoside

118620. R108923
   Deoxyribose + 3'-Phosphopolynucleotide <=> tRNA + 2-Deoxy-D-ribose 5-phosphate

118621. R108932
   Deoxyribose + Adenosine 2',5'-bisphosphate <=> AMP + 2-Deoxy-D-ribose 5-phosphate

118622. R108943
   Deoxyribose + 3'-Deoxydihydrostreptomycin 6,3''-bis-phosphate <=> 2-Deoxy-D-ribose 5-phosphate + 3'-Deoxydihydrostreptomycin 3''-phosphate

118623. R108868
   Xanthosine + 3'-Deoxydihydrostreptomycin 6,3''-bis-phosphate <=> Xanthosine 5'-phosphate + 3'-Deoxydihydrostreptomycin 3''-phosphate

118624. R109115
   1-Acylglycerol + 3'-Deoxydihydrostreptomycin 6,3''-bis-phosphate <=> 1-Acyl-sn-glycerol 3-phosphate + 3'-Deoxydihydrostreptomycin 3''-phosphate

118625. R110510
   Deoxynucleoside + 3'-Deoxydihydrostreptomycin 6,3''-bis-phosphate <=> Deoxyribonucleotide + 3'-Deoxydihydrostreptomycin 3''-phosphate

118626. R111369
   1-Alkyl-sn-glycerol + 3'-Deoxydihydrostreptomycin 6,3''-bis-phosphate <=> 1-Alkyl-sn-glycero-3-phosphate + 3'-Deoxydihydrostreptomycin 3''-phosphate

118627. R111357
   1-Alkyl-sn-glycerol + Dihydrostreptomycin 3''-phosphate <=> Dihydrostreptomycin + 1-Alkyl-sn-glycero-3-phosphate

118628. R111361
   1-Alkyl-sn-glycerol + Dihydroneopterin phosphate <=> 1-Alkyl-sn-glycero-3-phosphate + 2-Amino-4-hydroxy-6-(D-erythro-1,2,3-trihydroxypropyl)-7,8-dihydropteridine

118629. R111366
   1-Alkyl-sn-glycerol + 1-Phosphatidyl-D-myo-inositol 4,5-bisphosphate <=> 1-Alkyl-sn-glycero-3-phosphate + 1-Phosphatidyl-1D-myo-inositol 3-phosphate

118630. R111367
   1-Alkyl-sn-glycerol + 2-(alpha-D-Galactosyl)-sn-glycerol 3-phosphate <=> 1-Alkyl-sn-glycero-3-phosphate + 2-(beta-D-Glucosyl)-sn-glycerol

118631. R111370
   1-Alkyl-sn-glycerol + 3'-Deoxydihydrostreptomycin 3''-phosphate <=> 3'-Deoxydihydrostreptomycin + 1-Alkyl-sn-glycero-3-phosphate

118632. R111610
   Decaprenol phosphate + 3'-Deoxydihydrostreptomycin 3''-phosphate <=> 3'-Deoxydihydrostreptomycin + di-trans,poly-cis-Decaprenyl diphosphate

118633. R112053
   N-Glycolyl-D-glucosamine + 3'-Deoxydihydrostreptomycin 3''-phosphate <=> 3'-Deoxydihydrostreptomycin + N-Glycolyl-D-mannosamine 6-phosphate

118634. R112133
   Nicotinamide-beta-riboside + 3'-Deoxydihydrostreptomycin 3''-phosphate <=> Nicotinamide D-ribonucleotide + 3'-Deoxydihydrostreptomycin

118635. R112580
   1-Alkyl-2-acylglycerol + 3'-Deoxydihydrostreptomycin 3''-phosphate <=> 3'-Deoxydihydrostreptomycin + 2-Acyl-1-alkyl-sn-glycero-3-phosphate

118636. R112763
   2-Carboxy-D-arabinitol + 3'-Deoxydihydrostreptomycin 3''-phosphate <=> 3'-Deoxydihydrostreptomycin + 2-Carboxy-D-arabinitol 1-phosphate

118637. R113134
   beta-D-Fructose 2-phosphate + 3'-Deoxydihydrostreptomycin 3''-phosphate <=> beta-D-Fructose 2,6-bisphosphate + 3'-Deoxydihydrostreptomycin

118638. R113202
   Glycerophosphoglycerol + 3'-Deoxydihydrostreptomycin 3''-phosphate <=> (Glycerophosphate)n + 3'-Deoxydihydrostreptomycin

118639. R113168
   Glycerophosphoglycerol + Dihydrostreptomycin 6,3''-bis-phosphate <=> (Glycerophosphate)n + Dihydrostreptomycin 3''-phosphate

118640. R113169
   Glycerophosphoglycerol + N-Acetyl-D-glucosamine 1,6-bisphosphate <=> N-Acetyl-D-glucosamine 6-phosphate + (Glycerophosphate)n

118641. R113173
   Glycerophosphoglycerol + (6S)-6beta-Hydroxy-1,4,5,6-tetrahydronicotinamide-adenine dinucleotide phosphate <=> (Glycerophosphate)n + (6S)-6beta-Hydroxy-1,4,5,6-tetrahydronicotinamide-adenine dinucleotide

118642. R113174
   Glycerophosphoglycerol + 2,3,2'3'-Tetrakis(3-hydroxytetradecanoyl)-D-glucosaminyl-1,6-beta-D-glucosamine 1,4'-bisphosphate <=> (Glycerophosphate)n + Lipid A disaccharide

118643. R113178
   Glycerophosphoglycerol + Nucleoside 2'-phosphate <=> Nucleoside + (Glycerophosphate)n

118644. R113180
   Glycerophosphoglycerol + 3'-Phosphopolynucleotide <=> tRNA + (Glycerophosphate)n

118645. R113183
   Glycerophosphoglycerol + Streptomycin 3''-phosphate <=> Streptomycin + (Glycerophosphate)n

118646. R113185
   Glycerophosphoglycerol + D-Galactosamine 1-phosphate <=> D-Glucosamine + (Glycerophosphate)n

118647. R113186
   Glycerophosphoglycerol + Oleandomycin 2'-O-phosphate <=> Oleandomycin + (Glycerophosphate)n

118648. R113119
   beta-D-Fructose 2-phosphate + Oleandomycin 2'-O-phosphate <=> beta-D-Fructose 2,6-bisphosphate + Oleandomycin

118649. R127925
   H2O + Oleandomycin 2'-O-phosphate <=> Orthophosphate + Oleandomycin

118650. R111702
   L-Fucose 1-phosphate + beta-D-Fructose 2-phosphate <=> L-Rhamnose + beta-D-Fructose 2,6-bisphosphate

118651. R111715
   L-Fucose 1-phosphate + 5-Hydroxymethyldeoxycytidylate <=> L-Rhamnose + 2'-Deoxy-5-hydroxymethylcytidine-5'-diphosphate

118652. R111717
   L-Fucose 1-phosphate + 5-(2-Hydroxyethyl)-4-methylthiazole <=> L-Rhamnose + 4-Methyl-5-(2-phosphoethyl)thiazole

118653. R109014
   Reduced FMN|FMNH2| + 5-(2-Hydroxyethyl)-4-methylthiazole <=> Reduced riboflavin + 4-Methyl-5-(2-phosphoethyl)thiazole

118654. R110423
   5'-Phospho-DNA + 5-(2-Hydroxyethyl)-4-methylthiazole <=> DNA + 4-Methyl-5-(2-phosphoethyl)thiazole

118655. R110876
   3'-Ribonucleotide + 5-(2-Hydroxyethyl)-4-methylthiazole <=> Nucleoside + 4-Methyl-5-(2-phosphoethyl)thiazole

118656. R111060
   Sucrose 6'-phosphate + 5-(2-Hydroxyethyl)-4-methylthiazole <=> Sucrose + 4-Methyl-5-(2-phosphoethyl)thiazole

118657. R111937
   Cytidine 2'-phosphate + 5-(2-Hydroxyethyl)-4-methylthiazole <=> Cytidine + 4-Methyl-5-(2-phosphoethyl)thiazole

118658. R112295
   Shikimate 3-phosphate + 5-(2-Hydroxyethyl)-4-methylthiazole <=> Shikimate + 4-Methyl-5-(2-phosphoethyl)thiazole

118659. R113010
   ADPribose 2'-phosphate + 5-(2-Hydroxyethyl)-4-methylthiazole <=> ADP-ribose + 4-Methyl-5-(2-phosphoethyl)thiazole

118660. R112998
   ADPribose 2'-phosphate + 1-Alkenyl-2-acylglycerol <=> ADP-ribose + 2-Acyl-1-(1-alkenyl)-sn-glycero-3-phosphate

118661. R113688
   Nucleoside 2'-phosphate + 1-Alkenyl-2-acylglycerol <=> Nucleoside + 2-Acyl-1-(1-alkenyl)-sn-glycero-3-phosphate

118662. R127741
   H2O + Plasmenylcholine <=> Choline + 2-Acyl-1-(1-alkenyl)-sn-glycero-3-phosphate

118663. R114472
   Choline + Chondroitin 4,6-sulfate <=> Chondroitin 4-sulfate + Choline sulfate

118664. R114230
   L-Serine + Chondroitin 4,6-sulfate <=> Chondroitin 4-sulfate + L-Serine O-sulfate

118665. R114229
   L-Serine + Chondroitin 4,6-sulfate <=> Chondroitin 6-sulfate + L-Serine O-sulfate

118666. R114233
   L-Serine + Chondroitin 4-sulfate <=> Chondroitin + L-Serine O-sulfate

118667. R114234
   L-Serine + Chondroitin 6-sulfate <=> Chondroitin + L-Serine O-sulfate

118668. R114242
   L-Serine + Sulfamate <=> Amine + L-Serine O-sulfate

118669. R114243
   L-Serine + N-Sulfo-D-glucosamine <=> D-Glucosamine + L-Serine O-sulfate

118670. R114247
   Desulfoglucotropeolin + L-Serine O-sulfate <=> L-Serine + Glucotropaeolin

118671. R114083
   D-Glucose + Glucotropaeolin <=> D-Galactose 6-sulfate + Desulfoglucotropeolin

118672. R114078
   D-Glucose + N-Sulfo-D-glucosamine <=> D-Glucosamine + D-Galactose 6-sulfate

118673. R112543
   1-Alkyl-2-acylglycerol + D-Galactosamine 1-phosphate <=> D-Glucosamine + 2-Acyl-1-alkyl-sn-glycero-3-phosphate

118674. R112736
   2-Carboxy-D-arabinitol + D-Galactosamine 1-phosphate <=> D-Glucosamine + 2-Carboxy-D-arabinitol 1-phosphate

118675. R113118
   beta-D-Fructose 2-phosphate + D-Galactosamine 1-phosphate <=> D-Glucosamine + beta-D-Fructose 2,6-bisphosphate

118676. R113922
   3'-Phosphoadenylyl sulfate|3'-Phosphoadenosine5'-phosphosulfate|3'-Phospho-5'-adenylylsulfate|PAPS| + D-Glucosamine <=> Adenosine 3',5'-bisphosphate + N-Sulfo-D-glucosamine

118677. R106489
   3'-AMP + Clindamycin phosphate <=> Adenosine 3',5'-bisphosphate + Clindamycin

118678. R106922
   Salicin + Clindamycin phosphate <=> Salicin 6-phosphate + Clindamycin

118679. R106911
   Salicin + N-Acetyl-O-demethylpuromycin-5'-phosphate <=> Salicin 6-phosphate + N-Acetyl-O-demethylpuromycin

118680. R106913
   Salicin + Phosphatidylinositol-3,4,5-trisphosphate <=> Salicin 6-phosphate + 1-Phosphatidyl-1D-myo-inositol 3,5-bisphosphate

118681. R106914
   Salicin + O-Phospho-4-hydroxy-L-threonine <=> 4-Hydroxy-L-threonine + Salicin 6-phosphate

118682. R105799
   XDP + O-Phospho-4-hydroxy-L-threonine <=> XTP + 4-Hydroxy-L-threonine

118683. R106141
   dUDP + O-Phospho-4-hydroxy-L-threonine <=> dUTP + 4-Hydroxy-L-threonine

118684. R106138
   dUDP + N-Acetyl-O-demethylpuromycin-5'-phosphate <=> dUTP + N-Acetyl-O-demethylpuromycin

118685. R106140
   dUDP + Phosphatidylinositol-3,4,5-trisphosphate <=> dUTP + 1-Phosphatidyl-1D-myo-inositol 3,5-bisphosphate

118686. R106142
   dUDP + Arbutin 6-phosphate <=> dUTP + Arbutin

118687. R106145
   dUDP + 2'-Deoxyinosine 5'-phosphate <=> dUTP + Deoxyinosine

118688. R106917
   Salicin + 2'-Deoxyinosine 5'-phosphate <=> Deoxyinosine + Salicin 6-phosphate

118689. R107354
   Geraniol + 2'-Deoxyinosine 5'-phosphate <=> Polyprenyl phosphate + Deoxyinosine

118690. R108661
   Nebularine + 2'-Deoxyinosine 5'-phosphate <=> Purine mononucleotide + Deoxyinosine

118691. R108662
   Nebularine + 2-Deoxy-5-keto-D-gluconic acid 6-phosphate <=> Purine mononucleotide + 2-Deoxy-5-keto-D-gluconic acid

118692. R108663
   Nebularine + Adenosyl cobinamide phosphate <=> Purine mononucleotide + Adenosyl cobinamide

118693. R108665
   Nebularine + 1-Deoxy-D-xylulose 5-phosphate <=> Purine mononucleotide + 1-Deoxy-D-xylulose

118694. R108666
   Nebularine + Clindamycin phosphate <=> Purine mononucleotide + Clindamycin

118695. R108667
   Nebularine + Kanosamine 6-phosphate <=> Purine mononucleotide + Kanosamine

118696. R108669
   Nebularine + D-glycero-beta-D-manno-Heptose 1,7-bisphosphate <=> Purine mononucleotide + D-glycero-beta-D-manno-Heptose 7-phosphate

118697. R108670
   Nebularine + D-glycero-beta-D-manno-Heptose 1,7-bisphosphate <=> Purine mononucleotide + D-glycero-beta-D-manno-Heptose 1-phosphate

118698. R108671
   Nebularine + 2-(alpha-D-Mannosyl)-3-phosphoglycerate <=> Purine mononucleotide + 2(alpha-D-Mannosyl)-D-glycerate

118699. R108676
   Nebularine + Nicotinic acid adenine dinucleotide phosphate <=> Deamino-NAD+ + Purine mononucleotide

118700. R111627
   Decaprenol phosphate + Purine mononucleotide <=> Nebularine + di-trans,poly-cis-Decaprenyl diphosphate

118701. R112771
   2-Carboxy-D-arabinitol + Purine mononucleotide <=> Nebularine + 2-Carboxy-D-arabinitol 1-phosphate

118702. R128003
   Orthophosphate + Nebularine <=> H2O + Purine mononucleotide

118703. R132701
   6-Hydroxyl-1,6-dihydropurine ribonucleoside <=> H2O + Nebularine

118704. R112702
   2-Carboxy-D-arabinitol + 5-Amino-6-(5'-phospho-D-ribitylamino)uracil <=> 2-Carboxy-D-arabinitol 1-phosphate + 5-Amino-6-(1-D-ribitylamino)uracil

118705. R112704
   2-Carboxy-D-arabinitol + Dihydrostreptomycin 6,3''-bis-phosphate <=> Dihydrostreptomycin 3''-phosphate + 2-Carboxy-D-arabinitol 1-phosphate

118706. R111599
   Decaprenol phosphate + Dihydrostreptomycin 3''-phosphate <=> Dihydrostreptomycin + di-trans,poly-cis-Decaprenyl diphosphate

118707. R111578
   Decaprenol phosphate + Streptomycin 3''-phosphate <=> Streptomycin + di-trans,poly-cis-Decaprenyl diphosphate

118708. R111584
   Decaprenol phosphate + 6-Phospho-beta-D-galactoside <=> beta-D-Galactoside + di-trans,poly-cis-Decaprenyl diphosphate

118709. R111586
   Decaprenol phosphate + Adenosine 2',5'-bisphosphate <=> AMP + di-trans,poly-cis-Decaprenyl diphosphate

118710. R111589
   Decaprenol phosphate + 5-Fluorodeoxyuridine monophosphate <=> di-trans,poly-cis-Decaprenyl diphosphate + 5-Fluorodeoxyuridine

118711. R111592
   Decaprenol phosphate + 1-Alkyl-sn-glycero-3-phosphate <=> 1-Alkyl-sn-glycerol + di-trans,poly-cis-Decaprenyl diphosphate

118712. R111372
   1-Alkyl-sn-glycerol + 1-(5'-Phosphoribosyl)-5-amino-4-imidazolecarboxamide <=> 1-Alkyl-sn-glycero-3-phosphate + Acadesine

118713. R111373
   1-Alkyl-sn-glycerol + alpha-D-Galactosyl-(1,1')-sn-glycerol 3-phosphate <=> 1-Alkyl-sn-glycero-3-phosphate + 3-beta-D-Galactosyl-sn-glycerol

118714. R111377
   1-Alkyl-sn-glycerol + 3'-Phosphoadenylylselenate <=> 1-Alkyl-sn-glycero-3-phosphate + Adenylylselenate

118715. R111378
   1-Alkyl-sn-glycerol + 3'-CMP <=> Cytidine + 1-Alkyl-sn-glycero-3-phosphate

118716. R111379
   1-Alkyl-sn-glycerol + N-Acetyl-O-demethylpuromycin-5'-phosphate <=> 1-Alkyl-sn-glycero-3-phosphate + N-Acetyl-O-demethylpuromycin

118717. R111380
   1-Alkyl-sn-glycerol + Phosphatidylinositol-3,4,5-trisphosphate <=> 1-Alkyl-sn-glycero-3-phosphate + 1-Phosphatidyl-D-myo-inositol 4,5-bisphosphate

118718. R111381
   1-Alkyl-sn-glycerol + Phosphatidylinositol-3,4,5-trisphosphate <=> 1-Alkyl-sn-glycero-3-phosphate + 1-Phosphatidyl-1D-myo-inositol 3,5-bisphosphate

118719. R111382
   1-Alkyl-sn-glycerol + O-Phospho-4-hydroxy-L-threonine <=> 1-Alkyl-sn-glycero-3-phosphate + 4-Hydroxy-L-threonine

118720. R111383
   1-Alkyl-sn-glycerol + Arbutin 6-phosphate <=> 1-Alkyl-sn-glycero-3-phosphate + Arbutin

118721. R111384
   1-Alkyl-sn-glycerol + Guanosine 3'-phosphate <=> Guanosine + 1-Alkyl-sn-glycero-3-phosphate

118722. R111385
   1-Alkyl-sn-glycerol + 2'-Deoxyinosine 5'-phosphate <=> 1-Alkyl-sn-glycero-3-phosphate + Deoxyinosine

118723. R111386
   1-Alkyl-sn-glycerol + 2-Deoxy-5-keto-D-gluconic acid 6-phosphate <=> 1-Alkyl-sn-glycero-3-phosphate + 2-Deoxy-5-keto-D-gluconic acid

118724. R111387
   1-Alkyl-sn-glycerol + Adenosyl cobinamide phosphate <=> 1-Alkyl-sn-glycero-3-phosphate + Adenosyl cobinamide

118725. R111389
   1-Alkyl-sn-glycerol + 1-Deoxy-D-xylulose 5-phosphate <=> 1-Alkyl-sn-glycero-3-phosphate + 1-Deoxy-D-xylulose

118726. R111390
   1-Alkyl-sn-glycerol + Clindamycin phosphate <=> 1-Alkyl-sn-glycero-3-phosphate + Clindamycin

118727. R111391
   1-Alkyl-sn-glycerol + Kanosamine 6-phosphate <=> 1-Alkyl-sn-glycero-3-phosphate + Kanosamine

118728. R111394
   1-Alkyl-sn-glycerol + D-glycero-beta-D-manno-Heptose 1,7-bisphosphate <=> 1-Alkyl-sn-glycero-3-phosphate + D-glycero-beta-D-manno-Heptose 7-phosphate

118729. R111395
   1-Alkyl-sn-glycerol + D-glycero-beta-D-manno-Heptose 1,7-bisphosphate <=> 1-Alkyl-sn-glycero-3-phosphate + D-glycero-beta-D-manno-Heptose 1-phosphate

118730. R111396
   1-Alkyl-sn-glycerol + 2-(alpha-D-Mannosyl)-3-phosphoglycerate <=> 1-Alkyl-sn-glycero-3-phosphate + 2(alpha-D-Mannosyl)-D-glycerate

118731. R111397
   1-Alkyl-sn-glycerol + 1-Phosphatidyl-1D-myo-inositol 3,5-bisphosphate <=> 1-Alkyl-sn-glycero-3-phosphate + 1-Phosphatidyl-1D-myo-inositol 3-phosphate

118732. R111401
   1-Alkyl-sn-glycerol + Nicotinic acid adenine dinucleotide phosphate <=> Deamino-NAD+ + 1-Alkyl-sn-glycero-3-phosphate

118733. R112746
   2-Carboxy-D-arabinitol + 1-Alkyl-sn-glycero-3-phosphate <=> 1-Alkyl-sn-glycerol + 2-Carboxy-D-arabinitol 1-phosphate

118734. R111392
   1-Alkyl-sn-glycerol + 1-O-Hexadecyl-lyso-sn-glycero-3-phosphocholine <=> 1-Organyl-2-lyso-sn-glycero-3-phosphocholine + 1-O-Hexadecyl-sn-glycerol

118735. R110385
   2-Acylglycerol + 1-O-Hexadecyl-lyso-sn-glycero-3-phosphocholine <=> 2-Acyl-sn-glycero-3-phosphocholine + 1-O-Hexadecyl-sn-glycerol

118736. R112653
   1-Alkyl-2-acylglycerol + 1-O-Hexadecyl-lyso-sn-glycero-3-phosphocholine <=> 1-Radyl-2-acyl-sn-glycero-3-phosphocholine + 1-O-Hexadecyl-sn-glycerol

118737. R127431
   H2O + 1-O-Hexadecyl-lyso-sn-glycero-3-phosphocholine <=> Choline phosphate + 1-O-Hexadecyl-sn-glycerol

118738. R127428
   H2O + 1-O-Hexadecyl-2-(9Z-octadecenoyl)-sn-glycero-3-phosphocholine <=> Choline phosphate + 1-O-Hexadecyl-2-(9Z-octadecenoyl)-sn-glycerol

118739. R127740
   H2O + Plasmenylcholine <=> Choline phosphate + 1-Alkenyl-2-acylglycerol

118740. R127956
   H2O + 1-Acyl-sn-glycero-3-phosphocholine <=> Choline phosphate + 1-Acylglycerol

118741. R109086
   1-Acylglycerol + Nucleoside 2'-phosphate <=> 1-Acyl-sn-glycerol 3-phosphate + Nucleoside

118742. R109088
   1-Acylglycerol + 3'-Phosphopolynucleotide <=> tRNA + 1-Acyl-sn-glycerol 3-phosphate

118743. R109097
   1-Acylglycerol + Adenosine 2',5'-bisphosphate <=> AMP + 1-Acyl-sn-glycerol 3-phosphate

118744. R109124
   1-Acylglycerol + 3'-Phosphoadenylylselenate <=> 1-Acyl-sn-glycerol 3-phosphate + Adenylylselenate

118745. R108871
   Xanthosine + 3'-Phosphoadenylylselenate <=> Xanthosine 5'-phosphate + Adenylylselenate

118746. R108946
   Deoxyribose + 3'-Phosphoadenylylselenate <=> 2-Deoxy-D-ribose 5-phosphate + Adenylylselenate

118747. R110513
   Deoxynucleoside + 3'-Phosphoadenylylselenate <=> Deoxyribonucleotide + Adenylylselenate

118748. R111630
   Decaprenol phosphate + 3'-Phosphoadenylylselenate <=> di-trans,poly-cis-Decaprenyl diphosphate + Adenylylselenate